# Integrated stress response (ISR) signaling pathway - Verrucomicrobia bacterium IMCC26134
KEGG pathway vba04156
Organism: Verrucomicrobia bacterium IMCC26134 (Prokaryotes > Bacteria > Verrucomicrobiota > unclassified Verrucomicrobia)
Derived from the reference map by orthology, which does not show that the pathway is active here.
Class: Cellular Processes > Cell growth and death

Genes:
  IMCC26134_01170: tRNA-Met [K14230]
  IMCC26134_09425: tRNA-Met [K14230]
  IMCC26134_10620: tRNA-Met [K14230]
  IMCC26134_01050: hypothetical protein [K04043]
  dnaK (IMCC26134_02350): molecular chaperone DnaK [K04043]
  groEL (IMCC26134_02340): molecular chaperone GroEL [K04077; EC 5.6.1.7]
